reductive TCA cycle II in an organism or community that the file does not name
Subsystem of IAI1 (AuReMe/MeneVal), a genome-scale metabolic model of an organism or community that the file does not name. It holds 8 reactions and 19 genes.

- citrate <=> cis-aconitate + H2O in the cytosol. aconitate hydratase 1, encoded by (ECIAI1_1299) or (ECIAI1_0116) or (ECIAI1_0741).
- cis-aconitate + H2O <=> D-threo-isocitrate in the cytosol. cis-aconitate hydratase, encoded by (ECIAI1_1299) or (ECIAI1_0116) or (ECIAI1_0741).
- (S)-malate <=> H2O + fumarate in the cytosol. fumarate hydratase (fumarase C),aerobic Class II, encoded by (ECIAI1_1663) or (ECIAI1_4352) or (ECIAI1_1662).
- a menaquinol + fumarate <=> a menaquinone + succinate in the cytosol. fumarate reductase (anaerobic), encoded by (ECIAI1_4391) or (ECIAI1_4389) or (ECIAI1_4390) or (ECIAI1_4388).
- succinate + coenzyme A + ATP <=> succinyl-CoA + ADP + phosphate in the cytosol. succinyl-CoA synthetase, encoded by (ECIAI1_0701) or (ECIAI1_0702).
- (S)-malate + NAD+ <=> oxaloacetate + NADH + H+ in the cytosol. malate dehydrogenase, NAD(P)-binding, encoded by (ECIAI1_3378) or (ECIAI1_0839) or (ECIAI1_1483) or (ECIAI1_2294) or (ECIAI1_3742).
- (3S)-citryl-CoA <=> oxaloacetate + acetyl-CoA in the cytosol. citrate lyase, citryl-ACP lyase (beta) subunit, encoded by ECIAI1_0600.
- 2 an oxidized ferredoxin [iron-sulfur] cluster + pyruvate + coenzyme A <=> acetyl-CoA + CO2 + H+ + 2 a reduced ferredoxin [iron-sulfur] cluster in the cytosol. pyruvate oxidoreductase, encoded by ECIAI1_1034.

Genes: ECIAI1_1299, ECIAI1_0116, ECIAI1_0741, ECIAI1_1663, ECIAI1_4352, ECIAI1_1662, ECIAI1_3378, ECIAI1_0839, ECIAI1_1483, ECIAI1_2294, ECIAI1_3742, ECIAI1_1034, ECIAI1_4391, ECIAI1_4389, ECIAI1_4390, ECIAI1_4388, ECIAI1_0600, ECIAI1_0701, ECIAI1_0702